# Fatty acid metabolism - Peribacillus sp. JNUCC41
KEGG pathway perj01212
Organism: Peribacillus sp. JNUCC41 (Prokaryotes > Bacteria > Bacilli > Peribacillus)
Projected from a reference pathway through KEGG orthologs, so not all of it need apply to this organism.
Only part of this genome's gene assignments is listed here.
Class: Pathway map

Fatty acid biosynthesis, elongation (module M00083, complete in this genome):
1. Acetyl-[acyl-carrier protein] + Malonyl-[acyl-carrier protein] => Acetoacetyl-[acp]. Acetyl-[acyl-carrier protein] + Malonyl-[acyl-carrier protein] <=> Acetoacetyl-[acp] + CO2 + Acyl-carrier protein (R04355, EC 2.3.1.179). Catalysed by 3-oxoacyl-[acyl-carrier-protein] synthase II: fabF (JNUCC41_15065), fabF (JNUCC41_24225).
2. Acetoacetyl-[acp] => (3R)-3-Hydroxybutanoyl-[acyl-carrier protein]. (3R)-3-Hydroxybutanoyl-[acyl-carrier protein] + NADP+ <=> Acetoacetyl-[acp] + NADPH + H+ (R04533, EC 1.1.1.100). Catalysed by 3-oxoacyl-[acyl-carrier protein] reductase: JNUCC41_03550, JNUCC41_16010, fabG (JNUCC41_16815), JNUCC41_17335, JNUCC41_18345, JNUCC41_20535, JNUCC41_20785, JNUCC41_23800.
3. (3R)-3-Hydroxybutanoyl-[acyl-carrier protein] => But-2-enoyl-[acyl-carrier protein]. (3R)-3-Hydroxybutanoyl-[acyl-carrier protein] <=> But-2-enoyl-[acyl-carrier protein] + H2O (R04428, EC 4.2.1.59). Catalysed by 3-hydroxyacyl-[acyl-carrier-protein] dehydratase: fabZ (JNUCC41_03780), fabZ (JNUCC41_07915).
4. But-2-enoyl-[acyl-carrier protein] => Butyryl-[acp]. Butyryl-[acp] + NAD+ <=> But-2-enoyl-[acyl-carrier protein] + NADH + H+ (R04429, EC 1.3.1.9). Catalysed by enoyl-[acyl-carrier protein] reductase I: fabI (JNUCC41_15170); enoyl-[acyl-carrier protein] reductase II: JNUCC41_14090. Alternatively: Butyryl-[acp] + NADP+ <=> But-2-enoyl-[acyl-carrier protein] + NADPH + H+ (R04430, EC 1.3.1.10, 1.3.1.104). Catalysed by enoyl-[acyl-carrier protein] reductase I: fabI; enoyl-[acyl-carrier protein] reductase III: fabL (JNUCC41_12680).
5. Butyryl-[acp] + Malonyl-[acyl-carrier protein] => 3-Oxohexanoyl-[acp]. Butyryl-[acp] + Malonyl-[acyl-carrier protein] <=> 3-Oxohexanoyl-[acp] + CO2 + Acyl-carrier protein (R04952, EC 2.3.1.179). Catalysed by 3-oxoacyl-[acyl-carrier-protein] synthase II: fabF.
6. 3-Oxohexanoyl-[acp] => (3R)-3-Hydroxyhexanoyl-[acyl-carrier protein]. (3R)-3-Hydroxyhexanoyl-[acyl-carrier protein] + NADP+ <=> 3-Oxohexanoyl-[acp] + NADPH + H+ (R04953, EC 1.1.1.100). Catalysed by 3-oxoacyl-[acyl-carrier protein] reductase: JNUCC41_03550, JNUCC41_16010, fabG, JNUCC41_17335, JNUCC41_18345, JNUCC41_20535, JNUCC41_20785, JNUCC41_23800.
7. (3R)-3-Hydroxyhexanoyl-[acyl-carrier protein] => trans-Hex-2-enoyl-[acp]. (3R)-3-Hydroxyhexanoyl-[acyl-carrier protein] <=> trans-Hex-2-enoyl-[acp] + H2O (R04954, EC 4.2.1.59). Catalysed by 3-hydroxyacyl-[acyl-carrier-protein] dehydratase: fabZ.
8. trans-Hex-2-enoyl-[acp] => Hexanoyl-[acp]. Hexanoyl-[acp] + NAD+ <=> trans-Hex-2-enoyl-[acp] + NADH + H+ (R04955, EC 1.3.1.9). Catalysed by enoyl-[acyl-carrier protein] reductase I: fabI; enoyl-[acyl-carrier protein] reductase II: JNUCC41_14090. Alternatively: Hexanoyl-[acp] + NADP+ <=> trans-Hex-2-enoyl-[acp] + NADPH + H+ (R04956, EC 1.3.1.10, 1.3.1.104). Catalysed by enoyl-[acyl-carrier protein] reductase I: fabI; enoyl-[acyl-carrier protein] reductase III: fabL.
9. Hexanoyl-[acp] + Malonyl-[acyl-carrier protein] => 3-Oxooctanoyl-[acp]. Hexanoyl-[acp] + Malonyl-[acyl-carrier protein] <=> 3-Oxooctanoyl-[acp] + CO2 + Acyl-carrier protein (R04957, EC 2.3.1.179). Catalysed by 3-oxoacyl-[acyl-carrier-protein] synthase II: fabF.
10. 3-Oxooctanoyl-[acp] => (3R)-3-Hydroxyoctanoyl-[acyl-carrier protein]. (3R)-3-Hydroxyoctanoyl-[acyl-carrier protein] + NADP+ <=> 3-Oxooctanoyl-[acp] + NADPH + H+ (R04536, EC 1.1.1.100). Catalysed by 3-oxoacyl-[acyl-carrier protein] reductase: JNUCC41_03550, JNUCC41_16010, fabG, JNUCC41_17335, JNUCC41_18345, JNUCC41_20535, JNUCC41_20785, JNUCC41_23800.
11. (3R)-3-Hydroxyoctanoyl-[acyl-carrier protein] => trans-Oct-2-enoyl-[acp]. (3R)-3-Hydroxyoctanoyl-[acyl-carrier protein] <=> trans-Oct-2-enoyl-[acp] + H2O (R04537, EC 4.2.1.59). Catalysed by 3-hydroxyacyl-[acyl-carrier-protein] dehydratase: fabZ.
12. trans-Oct-2-enoyl-[acp] => Octanoyl-[acp]. Octanoyl-[acp] + NAD+ <=> trans-Oct-2-enoyl-[acp] + NADH + H+ (R04958, EC 1.3.1.9). Catalysed by enoyl-[acyl-carrier protein] reductase I: fabI; enoyl-[acyl-carrier protein] reductase II: JNUCC41_14090. Alternatively: Octanoyl-[acp] + NADP+ <=> trans-Oct-2-enoyl-[acp] + NADPH + H+ (R04959, EC 1.3.1.10, 1.3.1.104). Catalysed by enoyl-[acyl-carrier protein] reductase I: fabI; enoyl-[acyl-carrier protein] reductase III: fabL.
13. Octanoyl-[acp] + Malonyl-[acyl-carrier protein] => 3-Oxodecanoyl-[acp]. Octanoyl-[acp] + Malonyl-[acyl-carrier protein] <=> 3-Oxodecanoyl-[acp] + CO2 + Acyl-carrier protein (R04960, EC 2.3.1.179). Catalysed by 3-oxoacyl-[acyl-carrier-protein] synthase II: fabF.
14. 3-Oxodecanoyl-[acp] => (3R)-3-Hydroxydecanoyl-[acyl-carrier protein]. (3R)-3-Hydroxydecanoyl-[acyl-carrier protein] + NADP+ <=> 3-Oxodecanoyl-[acp] + NADPH (R04534, EC 1.1.1.100). Catalysed by 3-oxoacyl-[acyl-carrier protein] reductase: JNUCC41_03550, JNUCC41_16010, fabG, JNUCC41_17335, JNUCC41_18345, JNUCC41_20535, JNUCC41_20785, JNUCC41_23800.
15. (3R)-3-Hydroxydecanoyl-[acyl-carrier protein] => trans-Dec-2-enoyl-[acp]. (3R)-3-Hydroxydecanoyl-[acyl-carrier protein] <=> trans-Dec-2-enoyl-[acp] + H2O (R04535, EC 4.2.1.59). Catalysed by 3-hydroxyacyl-[acyl-carrier-protein] dehydratase: fabZ.
16. trans-Dec-2-enoyl-[acp] => Decanoyl-[acp]. Decanoyl-[acp] + NAD+ <=> trans-Dec-2-enoyl-[acp] + NADH + H+ (R04961, EC 1.3.1.9). Catalysed by enoyl-[acyl-carrier protein] reductase I: fabI; enoyl-[acyl-carrier protein] reductase II: JNUCC41_14090. Alternatively: Decanoyl-[acp] + NADP+ <=> trans-Dec-2-enoyl-[acp] + NADPH + H+ (R04962, EC 1.3.1.10, 1.3.1.104). Catalysed by enoyl-[acyl-carrier protein] reductase I: fabI; enoyl-[acyl-carrier protein] reductase III: fabL.
17. Decanoyl-[acp] + Malonyl-[acyl-carrier protein] => 3-Oxododecanoyl-[acp]. Decanoyl-[acp] + Malonyl-[acyl-carrier protein] <=> 3-Oxododecanoyl-[acp] + CO2 + Acyl-carrier protein (R04963, EC 2.3.1.179). Catalysed by 3-oxoacyl-[acyl-carrier-protein] synthase II: fabF.
18. 3-Oxododecanoyl-[acp] => (3R)-3-Hydroxydodecanoyl-[acyl-carrier protein]. (3R)-3-Hydroxydodecanoyl-[acyl-carrier protein] + NADP+ <=> 3-Oxododecanoyl-[acp] + NADPH + H+ (R04964, EC 1.1.1.100). Catalysed by 3-oxoacyl-[acyl-carrier protein] reductase: JNUCC41_03550, JNUCC41_16010, fabG, JNUCC41_17335, JNUCC41_18345, JNUCC41_20535, JNUCC41_20785, JNUCC41_23800.
19. (3R)-3-Hydroxydodecanoyl-[acyl-carrier protein] => trans-Dodec-2-enoyl-[acp]. (3R)-3-Hydroxydodecanoyl-[acyl-carrier protein] <=> trans-Dodec-2-enoyl-[acp] + H2O (R04965, EC 4.2.1.59). Catalysed by 3-hydroxyacyl-[acyl-carrier-protein] dehydratase: fabZ.
20. trans-Dodec-2-enoyl-[acp] => Dodecanoyl-[acyl-carrier protein]. Dodecanoyl-[acyl-carrier protein] + NAD+ <=> trans-Dodec-2-enoyl-[acp] + NADH + H+ (R04724, EC 1.3.1.9). Catalysed by enoyl-[acyl-carrier protein] reductase I: fabI; enoyl-[acyl-carrier protein] reductase II: JNUCC41_14090. Alternatively: Dodecanoyl-[acyl-carrier protein] + NADP+ <=> trans-Dodec-2-enoyl-[acp] + NADPH + H+ (R04725, EC 1.3.1.10, 1.3.1.104). Catalysed by enoyl-[acyl-carrier protein] reductase I: fabI; enoyl-[acyl-carrier protein] reductase III: fabL.
21. Dodecanoyl-[acyl-carrier protein] + Malonyl-[acyl-carrier protein] => 3-Oxotetradecanoyl-[acp]. Dodecanoyl-[acyl-carrier protein] + Malonyl-[acyl-carrier protein] <=> 3-Oxotetradecanoyl-[acp] + CO2 + Acyl-carrier protein (R04726, EC 2.3.1.179). Catalysed by 3-oxoacyl-[acyl-carrier-protein] synthase II: fabF.
22. 3-Oxotetradecanoyl-[acp] => (3R)-3-Hydroxytetradecanoyl-[acyl-carrier protein]. (3R)-3-Hydroxytetradecanoyl-[acyl-carrier protein] + NADP+ <=> 3-Oxotetradecanoyl-[acp] + NADPH + H+ (R04566, EC 1.1.1.100). Catalysed by 3-oxoacyl-[acyl-carrier protein] reductase: JNUCC41_03550, JNUCC41_16010, fabG, JNUCC41_17335, JNUCC41_18345, JNUCC41_20535, JNUCC41_20785, JNUCC41_23800.
23. (3R)-3-Hydroxytetradecanoyl-[acyl-carrier protein] => trans-Tetradec-2-enoyl-[acp]. (3R)-3-Hydroxytetradecanoyl-[acyl-carrier protein] <=> trans-Tetradec-2-enoyl-[acp] + H2O (R04568, EC 4.2.1.59). Catalysed by 3-hydroxyacyl-[acyl-carrier-protein] dehydratase: fabZ.
24. trans-Tetradec-2-enoyl-[acp] => Tetradecanoyl-[acp]. Tetradecanoyl-[acp] + NAD+ <=> trans-Tetradec-2-enoyl-[acp] + NADH + H+ (R04966, EC 1.3.1.9). Catalysed by enoyl-[acyl-carrier protein] reductase I: fabI; enoyl-[acyl-carrier protein] reductase II: JNUCC41_14090. Alternatively: Tetradecanoyl-[acp] + NADP+ <=> trans-Tetradec-2-enoyl-[acp] + NADPH + H+ (R04967, EC 1.3.1.10, 1.3.1.104). Catalysed by enoyl-[acyl-carrier protein] reductase I: fabI; enoyl-[acyl-carrier protein] reductase III: fabL.
25. Tetradecanoyl-[acp] + Malonyl-[acyl-carrier protein] => 3-Oxohexadecanoyl-[acp]. Tetradecanoyl-[acp] + Malonyl-[acyl-carrier protein] <=> 3-Oxohexadecanoyl-[acp] + CO2 + Acyl-carrier protein (R04968, EC 2.3.1.179). Catalysed by 3-oxoacyl-[acyl-carrier-protein] synthase II: fabF.
26. 3-Oxohexadecanoyl-[acp] => (3R)-3-Hydroxypalmitoyl-[acyl-carrier protein]. (3R)-3-Hydroxypalmitoyl-[acyl-carrier protein] + NADP+ <=> 3-Oxohexadecanoyl-[acp] + NADPH + H+ (R04543, EC 1.1.1.100). Catalysed by 3-oxoacyl-[acyl-carrier protein] reductase: JNUCC41_03550, JNUCC41_16010, fabG, JNUCC41_17335, JNUCC41_18345, JNUCC41_20535, JNUCC41_20785, JNUCC41_23800.
27. (3R)-3-Hydroxypalmitoyl-[acyl-carrier protein] => trans-Hexadec-2-enoyl-[acp]. (3R)-3-Hydroxypalmitoyl-[acyl-carrier protein] <=> trans-Hexadec-2-enoyl-[acp] + H2O (R04544, EC 4.2.1.59). Catalysed by 3-hydroxyacyl-[acyl-carrier-protein] dehydratase: fabZ.
28. trans-Hexadec-2-enoyl-[acp] => Hexadecanoyl-[acp]. Hexadecanoyl-[acp] + NAD+ <=> trans-Hexadec-2-enoyl-[acp] + NADH + H+ (R04969, EC 1.3.1.9). Catalysed by enoyl-[acyl-carrier protein] reductase I: fabI; enoyl-[acyl-carrier protein] reductase II: JNUCC41_14090. Alternatively: Hexadecanoyl-[acp] + NADP+ <=> trans-Hexadec-2-enoyl-[acp] + NADPH + H+ (R04970, EC 1.3.1.10, 1.3.1.104). Catalysed by enoyl-[acyl-carrier protein] reductase I: fabI; enoyl-[acyl-carrier protein] reductase III: fabL.

beta-Oxidation (module M00087, complete in this genome):
1. Palmitoyl-CoA => trans-Hexadec-2-enoyl-CoA. Palmitoyl-CoA + FAD <=> trans-Hexadec-2-enoyl-CoA + FADH2 (R01279, EC 1.3.8.7, 1.3.8.8). Catalysed by acyl-CoA dehydrogenase: JNUCC41_15835, JNUCC41_20530, JNUCC41_22285; long-chain-acyl-CoA dehydrogenase: JNUCC41_12610.
2. trans-Hexadec-2-enoyl-CoA <=> (S)-3-Hydroxyhexadecanoyl-CoA. (S)-3-Hydroxyhexadecanoyl-CoA <=> trans-Hexadec-2-enoyl-CoA + H2O (R04738, EC 4.2.1.17). Catalysed by enoyl-CoA hydratase: JNUCC41_14050; enoyl-CoA hydratase: JNUCC41_01105.
3. (S)-3-Hydroxyhexadecanoyl-CoA <=> 3-Oxopalmitoyl-CoA. (S)-3-Hydroxyhexadecanoyl-CoA + NAD+ <=> 3-Oxopalmitoyl-CoA + NADH + H+ (R04737, EC 1.1.1.35). Catalysed by 3-hydroxyacyl-CoA dehydrogenase: JNUCC41_07045.
4. 3-Oxopalmitoyl-CoA <=> Tetradecanoyl-CoA + Acetyl-CoA. Tetradecanoyl-CoA + Acetyl-CoA <=> CoA + 3-Oxopalmitoyl-CoA (R03991, EC 2.3.1.16). Catalysed by acetyl-CoA acyltransferase: JNUCC41_07040, JNUCC41_12615.
5. Tetradecanoyl-CoA => trans-Tetradec-2-enoyl-CoA. Tetradecanoyl-CoA + FAD <=> trans-Tetradec-2-enoyl-CoA + FADH2 (R03990, EC 1.3.8.7, 1.3.8.8). Catalysed by acyl-CoA dehydrogenase: JNUCC41_15835, JNUCC41_20530, JNUCC41_22285; long-chain-acyl-CoA dehydrogenase: JNUCC41_12610.
6. trans-Tetradec-2-enoyl-CoA <=> (S)-3-Hydroxytetradecanoyl-CoA. (S)-3-Hydroxytetradecanoyl-CoA <=> trans-Tetradec-2-enoyl-CoA + H2O (R04740, EC 4.2.1.17). Catalysed by enoyl-CoA hydratase: JNUCC41_14050; enoyl-CoA hydratase: JNUCC41_01105.
7. (S)-3-Hydroxytetradecanoyl-CoA <=> 3-Oxotetradecanoyl-CoA. (S)-3-Hydroxytetradecanoyl-CoA + NAD+ <=> 3-Oxotetradecanoyl-CoA + NADH (R04739, EC 1.1.1.35). Catalysed by 3-hydroxyacyl-CoA dehydrogenase: JNUCC41_07045.
8. 3-Oxotetradecanoyl-CoA <=> Lauroyl-CoA + Acetyl-CoA. Lauroyl-CoA + Acetyl-CoA <=> CoA + 3-Oxotetradecanoyl-CoA (R03858, EC 2.3.1.16). Catalysed by acetyl-CoA acyltransferase: JNUCC41_07040, JNUCC41_12615.
9. Lauroyl-CoA => 2-trans-Dodecenoyl-CoA. Lauroyl-CoA + FAD <=> 2-trans-Dodecenoyl-CoA + FADH2 (R03857, EC 1.3.8.7, 1.3.8.8). Catalysed by acyl-CoA dehydrogenase: JNUCC41_15835, JNUCC41_20530, JNUCC41_22285; long-chain-acyl-CoA dehydrogenase: JNUCC41_12610.
10. 2-trans-Dodecenoyl-CoA <=> (S)-3-Hydroxydodecanoyl-CoA. (S)-3-Hydroxydodecanoyl-CoA <=> 2-trans-Dodecenoyl-CoA + H2O (R04170, EC 4.2.1.17). Catalysed by enoyl-CoA hydratase: JNUCC41_14050; enoyl-CoA hydratase: JNUCC41_01105.
11. (S)-3-Hydroxydodecanoyl-CoA <=> 3-Oxododecanoyl-CoA. (S)-3-Hydroxydodecanoyl-CoA + NAD+ <=> 3-Oxododecanoyl-CoA + NADH + H+ (R04741, EC 1.1.1.35). Catalysed by 3-hydroxyacyl-CoA dehydrogenase: JNUCC41_07045.
12. 3-Oxododecanoyl-CoA <=> Decanoyl-CoA + Acetyl-CoA. Decanoyl-CoA + Acetyl-CoA <=> CoA + 3-Oxododecanoyl-CoA (R04742, EC 2.3.1.16). Catalysed by acetyl-CoA acyltransferase: JNUCC41_07040, JNUCC41_12615.
13. Decanoyl-CoA => trans-Dec-2-enoyl-CoA. Decanoyl-CoA + FAD <=> trans-Dec-2-enoyl-CoA + FADH2 (R04754, EC 1.3.8.7, 1.3.8.8). Catalysed by acyl-CoA dehydrogenase: JNUCC41_15835, JNUCC41_20530, JNUCC41_22285; long-chain-acyl-CoA dehydrogenase: JNUCC41_12610.
14. trans-Dec-2-enoyl-CoA <=> (S)-Hydroxydecanoyl-CoA. (S)-Hydroxydecanoyl-CoA <=> trans-Dec-2-enoyl-CoA + H2O (R04744, EC 4.2.1.17). Catalysed by enoyl-CoA hydratase: JNUCC41_14050; enoyl-CoA hydratase: JNUCC41_01105.
15. (S)-Hydroxydecanoyl-CoA <=> 3-Oxodecanoyl-CoA. (S)-Hydroxydecanoyl-CoA + NAD+ <=> 3-Oxodecanoyl-CoA + NADH + H+ (R04743, EC 1.1.1.35). Catalysed by 3-hydroxyacyl-CoA dehydrogenase: JNUCC41_07045.
16. 3-Oxodecanoyl-CoA <=> Octanoyl-CoA + Acetyl-CoA. Octanoyl-CoA + Acetyl-CoA <=> CoA + 3-Oxodecanoyl-CoA (R03778, EC 2.3.1.16). Catalysed by acetyl-CoA acyltransferase: JNUCC41_07040, JNUCC41_12615.
17. Octanoyl-CoA => trans-Oct-2-enoyl-CoA. Octanoyl-CoA + FAD <=> trans-Oct-2-enoyl-CoA + FADH2 (R03777, EC 1.3.8.7, 1.3.8.8). Catalysed by acyl-CoA dehydrogenase: JNUCC41_15835, JNUCC41_20530, JNUCC41_22285; long-chain-acyl-CoA dehydrogenase: JNUCC41_12610.
18. trans-Oct-2-enoyl-CoA <=> (S)-3-Hydroxyoctanoyl-CoA. (S)-3-Hydroxyoctanoyl-CoA <=> trans-Oct-2-enoyl-CoA + H2O (R04746, EC 4.2.1.17). Catalysed by enoyl-CoA hydratase: JNUCC41_14050; enoyl-CoA hydratase: JNUCC41_01105.
19. (S)-3-Hydroxyoctanoyl-CoA <=> 3-Oxooctanoyl-CoA. (S)-3-Hydroxyoctanoyl-CoA + NAD+ <=> 3-Oxooctanoyl-CoA + NADH + H+ (R04745, EC 1.1.1.35). Catalysed by 3-hydroxyacyl-CoA dehydrogenase: JNUCC41_07045.
20. 3-Oxooctanoyl-CoA <=> Hexanoyl-CoA + Acetyl-CoA. Hexanoyl-CoA + Acetyl-CoA <=> CoA + 3-Oxooctanoyl-CoA (R04747, EC 2.3.1.16). Catalysed by acetyl-CoA acyltransferase: JNUCC41_07040, JNUCC41_12615.
21. Hexanoyl-CoA => trans-Hex-2-enoyl-CoA. Hexanoyl-CoA + FAD <=> trans-Hex-2-enoyl-CoA + FADH2 (R04751, EC 1.3.8.1, 1.3.8.7, 1.3.8.8). Catalysed by butyryl-CoA dehydrogenase: JNUCC41_08210; acyl-CoA dehydrogenase: JNUCC41_15835, JNUCC41_20530, JNUCC41_22285; long-chain-acyl-CoA dehydrogenase: JNUCC41_12610.
22. trans-Hex-2-enoyl-CoA <=> (S)-Hydroxyhexanoyl-CoA. (S)-Hydroxyhexanoyl-CoA <=> trans-Hex-2-enoyl-CoA + H2O (R04749, EC 4.2.1.17). Catalysed by enoyl-CoA hydratase: JNUCC41_14050.
23. (S)-Hydroxyhexanoyl-CoA <=> 3-Oxohexanoyl-CoA. (S)-Hydroxyhexanoyl-CoA + NAD+ <=> 3-Oxohexanoyl-CoA + NADH + H+ (R04748, EC 1.1.1.35). Catalysed by 3-hydroxyacyl-CoA dehydrogenase: JNUCC41_07045.
24. 3-Oxohexanoyl-CoA <=> Butanoyl-CoA + Acetyl-CoA. Acetyl-CoA + Butanoyl-CoA <=> CoA + 3-Oxohexanoyl-CoA (R01177, EC 2.3.1.16, 2.3.1.9). Catalysed by acetyl-CoA C-acetyltransferase: JNUCC41_02395, JNUCC41_03060, JNUCC41_08225, JNUCC41_19210, JNUCC41_19220; acetyl-CoA acyltransferase: JNUCC41_07040, JNUCC41_12615.
25. Butanoyl-CoA <=> Crotonoyl-CoA. Butanoyl-CoA + FAD <=> FADH2 + Crotonoyl-CoA (R01175, EC 1.3.8.1, 1.3.8.7). Catalysed by butyryl-CoA dehydrogenase: JNUCC41_08210; acyl-CoA dehydrogenase: JNUCC41_15835, JNUCC41_20530, JNUCC41_22285.
26. Crotonoyl-CoA <=> (S)-3-Hydroxybutanoyl-CoA. (S)-3-Hydroxybutanoyl-CoA <=> Crotonoyl-CoA + H2O (R03026, EC 4.2.1.17). Catalysed by enoyl-CoA hydratase: JNUCC41_14050; enoyl-CoA hydratase: JNUCC41_01105.
27. (S)-3-Hydroxybutanoyl-CoA <=> Acetoacetyl-CoA. (S)-3-Hydroxybutanoyl-CoA + NAD+ <=> Acetoacetyl-CoA + NADH + H+ (R01975, EC 1.1.1.35). Catalysed by 3-hydroxyacyl-CoA dehydrogenase: JNUCC41_07045.
28. Acetoacetyl-CoA <=> Acetyl-CoA. 2 Acetyl-CoA <=> CoA + Acetoacetyl-CoA (R00238, EC 2.3.1.16, 2.3.1.9). Catalysed by acetyl-CoA C-acetyltransferase: JNUCC41_02395, JNUCC41_03060, JNUCC41_08225, JNUCC41_19210, JNUCC41_19220; acetyl-CoA acyltransferase: JNUCC41_07040, JNUCC41_12615.

Fatty acid biosynthesis, initiation (module M00082, complete in this genome):
1. Acetyl-CoA => Malonyl-CoA. ATP + Acetyl-CoA + HCO3- <=> ADP + Orthophosphate + Malonyl-CoA (R00742, EC 6.4.1.2). Catalysed by acetyl-CoA carboxylase, biotin carboxylase subunit: JNUCC41_13245, JNUCC41_20880, accC (JNUCC41_25770); acetyl-CoA carboxylase carboxyl transferase subunit alpha: accA (JNUCC41_01410), JNUCC41_10870; acetyl-CoA carboxylase carboxyl transferase subunit beta: JNUCC41_01415, JNUCC41_10875; acetyl-CoA carboxylase biotin carboxyl carrier protein: JNUCC41_13240, JNUCC41_20885, accB (JNUCC41_25775).
2. Malonyl-CoA => Malonyl-[acyl-carrier protein]. Malonyl-CoA + Acyl-carrier protein <=> CoA + Malonyl-[acyl-carrier protein] (R01626, EC 2.3.1.39). Catalysed by [acyl-carrier-protein] S-malonyltransferase: fabD (JNUCC41_16810).
3. From the substrate of step 1: Acetyl-CoA => Acetyl-[acyl-carrier protein]. Reaction R01624.
4. Acetyl-[acyl-carrier protein] + Malonyl-[acyl-carrier protein] => Acetoacetyl-[acp]. Reaction R04355 (fabF), as in step 1 of module M00083.
Alternative to steps 3-4: Acetyl-CoA + Malonyl-[acyl-carrier protein] => Acetoacetyl-[acp]. Acetyl-CoA + Malonyl-[acyl-carrier protein] <=> Acetoacetyl-[acp] + CoA + CO2 (R10707, EC 2.3.1.180). Catalysed by 3-oxoacyl-[acyl-carrier-protein] synthase III: JNUCC41_11610, JNUCC41_15060.

Further reactions:
Hexadecanoic acid => Palmitoyl-CoA. ATP + Hexadecanoic acid + CoA <=> AMP + Palmitoyl-CoA + Diphosphate (R01280, EC 6.2.1.3). Catalysed by long-chain-fatty-acid---CoA ligase: JNUCC41_01115, JNUCC41_14735, JNUCC41_15845, JNUCC41_19200, JNUCC41_19230, JNUCC41_20520.
Hexadecanoyl-[acp] => 3-Oxostearoyl-[acp]. Hexadecanoyl-[acp] + Malonyl-[acyl-carrier protein] <=> 3-Oxostearoyl-[acp] + Acyl-carrier protein + CO2 (R07762, EC 2.3.1.179). Catalysed by 3-oxoacyl-[acyl-carrier-protein] synthase II: fabF.
3-Oxostearoyl-[acp] => (3R)-3-Hydroxyoctadecanoyl-[acyl-carrier protein]. 3-Oxostearoyl-[acp] + NADPH + H+ <=> (3R)-3-Hydroxyoctadecanoyl-[acyl-carrier protein] + NADP+ (R07763, EC 1.1.1.100). Catalysed by 3-oxoacyl-[acyl-carrier protein] reductase: JNUCC41_03550, JNUCC41_16010, fabG, JNUCC41_17335, JNUCC41_18345, JNUCC41_20535, JNUCC41_20785, JNUCC41_23800.
(3R)-3-Hydroxyoctadecanoyl-[acyl-carrier protein] => (2E)-Octadecenoyl-[acp]. (3R)-3-Hydroxyoctadecanoyl-[acyl-carrier protein] <=> (2E)-Octadecenoyl-[acp] + H2O (R07764, EC 2.3.1.-, 4.2.1.-). Catalysed by 3-hydroxyacyl-[acyl-carrier-protein] dehydratase: fabZ.
(2E)-Octadecenoyl-[acp] => Octadecanoyl-[acyl-carrier protein]. (2E)-Octadecenoyl-[acp] + NADH + H+ <=> Octadecanoyl-[acyl-carrier protein] + NAD+ (R07765, EC 1.3.1.9). Catalysed by enoyl-[acyl-carrier protein] reductase I: fabI; enoyl-[acyl-carrier protein] reductase II: JNUCC41_14090.

Modules complete in this genome:
beta-Oxidation, acyl-CoA synthesis (M00086)
Fatty acid biosynthesis, initiation (M00082)
Fatty acid biosynthesis, elongation (M00083)
beta-Oxidation (M00087)
